One subsystem of Evidenced-Zma-Model_SEED_model (cropsinsilico/tissue-specific-FBA-models), a genome-scale metabolic model of Zea mays: 4 reactions and 13 genes.
The model file names no subsystems; reactions are grouped by the subsystem or pathway that their identifiers have in BiGG, VMH, KEGG or MetaCyc, so a group may be only a fragment of its pathway.

- 2 Acetyl-CoA <=> Acetoacetyl-CoA + CoA in the cytosol_0. Acetyl-CoA:acetyl-CoA C-acetyltransferase (EC 2.3.1.9), encoded by GRMZM2G110201_T02.CDS or GRMZM5G830250_T01.CDS or GRMZM5G866758_T01.CDS or GRMZM5G866758_T02.CDS or GRMZM5G860137_T01.CDS or GRMZM2G085474_T02.CDS or GRMZM2G085474_T03.CDS or GRMZM2G110201_T03.CDS or GRMZM2G110201_T01.CDS or GRMZM2G085474_T01.CDS or GRMZM5G860137_T02.CDS or GRMZM2G085474_T04.CDS or GRMZM2G110201_T04.CDS.
- 2 Acetyl-CoA <=> Acetoacetyl-CoA + CoA in the mitochondria_0. beta-acetoacetyl coenzyme A thiolase m0 (EC 2.3.1.9), encoded by GRMZM2G110201_T02.CDS or GRMZM2G110201_T03.CDS or GRMZM2G110201_T01.CDS or GRMZM2G110201_T04.CDS.
- 2 Acetyl-CoA <=> Acetoacetyl-CoA + CoA in the peroxisome_0. acetyl-CoA C-acyltransferase putative / 3-ketoacyl-CoA thiolase putative x0 (EC 2.3.1.9), encoded by GRMZM2G110201_T02.CDS or GRMZM2G085474_T02.CDS or GRMZM2G085474_T03.CDS or GRMZM2G110201_T01.CDS or GRMZM2G110201_T03.CDS or GRMZM2G085474_T01.CDS or GRMZM2G085474_T04.CDS or GRMZM2G110201_T04.CDS.
- NADH + 2 H+ + Palmitate => Hexadecanal + H2O + NAD in the endoplasmic_Reticulum_0. Palmitaldehyde:NAD+ oxidoreductase (EC 1.2.1.48), encoded by unknown gene.

Genes: GRMZM2G110201_T02.CDS, GRMZM5G830250_T01.CDS, GRMZM5G866758_T01.CDS, GRMZM5G866758_T02.CDS, GRMZM5G860137_T01.CDS, GRMZM2G085474_T02.CDS, GRMZM2G085474_T03.CDS, GRMZM2G110201_T03.CDS, GRMZM2G110201_T01.CDS, GRMZM2G085474_T01.CDS, GRMZM5G860137_T02.CDS, GRMZM2G085474_T04.CDS, GRMZM2G110201_T04.CDS

Subsystem: Fatty Acid Degradation